# Cardiolipin Biosynthesis CL(a-13:0/i-16:0/i-15:0/i-20:0) (SMP0046720, PW047626)

Organism: Homo sapiens
Category: Disease

## Description
Cardiolipin (CL) is an important component of the inner mitochondrial membrane where it constitutes about 20% of the total lipid composition. It is essential for the optimal function of numerous enzymes that are involved in mitochondrial energy metabolism. (Wikipedia) Cardiolipin biosynthesis occurs mainly in the mitochondria, but there also exists an alternative synthesis route for CDP-diacylglycerol that takes place in the endoplasmic reticulum. This second route may supplement this pathway. All membrane-localized enzymes are coloured dark green in the image. First, dihydroxyacetone phosphate (or glycerone phosphate) from glycolysis is used by the cytosolic enzyme glycerol-3-phosphate dehydrogenase [NAD(+)] to synthesize sn-glycerol 3-phosphate. Second, the mitochondrial outer membrane enzyme glycerol-3-phosphate acyltransferase esterifies an acyl-group to the sn-1 position of sn-glycerol 3-phosphate to form 1-acyl-sn-glycerol 3-phosphate (lysophosphatidic acid or LPA). Third, the enzyme 1-acyl-sn-glycerol-3-phosphate acyltransferase converts LPA into phosphatidic acid (PA or 1,2-diacyl-sn-glycerol 3-phosphate) by esterifying an acyl-group to the sn-2 position of the glycerol backbone. PA is then transferred to the inner mitochondrial membrane to continue cardiolipin synthesis. Fourth, magnesium-dependent phosphatidate cytidylyltransferase catalyzes the conversion of PA into CDP-diacylglycerol. Fifth, CDP-diacylglycerol--glycerol-3-phosphate 3-phosphatidyltransferase synthesizes phosphatidylglycerophosphate (PGP). Sixth, phosphatidylglycerophosphatase and protein-tyrosine phosphatase dephosphorylates PGP to form phosphatidylglycerol (PG). Last, cardiolipin synthase catalyzes the synthesis of cardiolipin by transferring a phosphatidyl group from a second CDP-diacylglycerol to PG. It requires a divalent metal cation cofactor. Newly synthesized cardiolipins undergo remodeling, a process carried out by the enzyme tafazzin. A mutated tafazzin gene disrupts this post-synthetic remodeling and causes Barth syndrome (BTHS), an X-linked human disease (PMID: 16973164). BTHS patients seem to lack acyl specificity and consequently, many potential cardiolipin species can exist (PMID: 16226238).

## Steps
1. NADH + Dihydroxyacetone phosphate + Hydrogen Ion => NAD + Glycerol 3-phosphate; catalysed by Glycerol-3-phosphate dehydrogenase [NAD(+)], cytoplasmic (GPD1)
2. Anteisotridecanoyl-CoA + Glycerol 3-phosphate => Coenzyme A + LPA(a-13:0/0:0); catalysed by Glycerol-3-phosphate acyltransferase 1, mitochondrial (GPAM)
3. Isohexadecanoyl-CoA + LPA(a-13:0/0:0) => Coenzyme A + PA(a-13:0/i-16:0); catalysed by 1-acyl-sn-glycerol-3-phosphate acyltransferase epsilon (AGPAT5)
4. Cytidine triphosphate + PA(a-13:0/i-16:0) => CDP-DG(a-13:0/i-16:0) + Pyrophosphate; catalysed by Phosphatidate cytidylyltransferase 2 (CDS2); EC 2.7.7.41
5. CDP-DG(a-13:0/i-16:0) + Glycerol 3-phosphate => Cytidine monophosphate + PGP(a-13:0/i-16:0); catalysed by CDP-diacylglycerol--glycerol-3-phosphate 3-phosphatidyltransferase, mitochondrial (PGS1); EC 2.7.8.5
6. Water + PGP(a-13:0/i-16:0) => Phosphate + PG(a-13:0/i-16:0); catalysed by Phosphatidylglycerophosphatase and protein-tyrosine phosphatase 1 (PTPMT1)
7. CDP-DG(i-15:0/i-20:0) + PG(a-13:0/i-16:0) => Cytidine monophosphate + CL(a-13:0/i-16:0/i-15:0/i-20:0); catalysed by Cardiolipin synthase (CRLS1)

## Linked pathways
Glycolysis via Dihydroxyacetone phosphate

## Proteins
Phosphatidate cytidylyltransferase 2 (CDS2, O95674); Cardiolipin synthase (CRLS1, Q9UJA2); CDP-diacylglycerol--glycerol-3-phosphate 3-phosphatidyltransferase, mitochondrial (PGS1, Q32NB8); Glycerol-3-phosphate acyltransferase 1, mitochondrial (GPAM, Q9HCL2); Glycerol-3-phosphate dehydrogenase [NAD(+)], cytoplasmic (GPD1, P21695); Phosphatidylglycerophosphatase and protein-tyrosine phosphatase 1 (PTPMT1, Q8WUK0); 1-acyl-sn-glycerol-3-phosphate acyltransferase epsilon (AGPAT5, Q9NUQ2)

## Metabolites
Anteisotridecanoyl-CoA; CDP-DG(a-13:0/i-16:0); CDP-DG(i-15:0/i-20:0); CL(a-13:0/i-16:0/i-15:0/i-20:0); Coenzyme A; Cytidine monophosphate; Cytidine triphosphate; Dihydroxyacetone phosphate; Glycerol 3-phosphate; Hydrogen Ion; Isohexadecanoyl-CoA; LPA(a-13:0/0:0); NAD; NADH; PA(a-13:0/i-16:0); PG(a-13:0/i-16:0); PGP(a-13:0/i-16:0); Phosphate; Pyrophosphate; Water

## References
PMID 16678169, PMID 21173190, PMID 22409430, PMID 18238778, PMID 16460752, PMID 24549054, PMID 7772607, PMID 14702039, PMID 17974005